# Cardiolipin Biosynthesis CL(18:1(9Z)/20:4(5Z,8Z,11Z,14Z)/18:0/14:0) (SMP0215579)

Organism: Homo sapiens
Category: Metabolite Pathway / Metabolic

## Summary
Cardiolipin (CL) is an important component of the inner mitochondrial membrane where it constitutes about 20% of the total lipid composition. It is essential for the optimal function of numerous enzymes that are involved in mitochondrial energy metabolism (Wikipedia). Cardiolipin biosynthesis occurs mainly in the mitochondria, but there also exists an alternative synthesis route for CDP-diacylglycerol that takes place in the endoplasmic reticulum. This second route may supplement this pathway. All membrane-localized enzymes are coloured dark green in the image. First, dihydroxyacetone phosphate (or glycerone phosphate) from glycolysis is used by the cytosolic enzyme glycerol-3-phosphate dehydrogenase [NAD(+)] to synthesize sn-glycerol 3-phosphate. Second, the mitochondrial outer membrane enzyme glycerol-3-phosphate acyltransferase esterifies an acyl-group to the sn-1 position of sn-glycerol 3-phosphate to form 1-acyl-sn-glycerol 3-phosphate (lysophosphatidic acid or LPA). Third, the enzyme 1-acyl-sn-glycerol-3-phosphate acyltransferase converts LPA into phosphatidic acid (PA or 1,2-diacyl-sn-glycerol 3-phosphate) by esterifying an acyl-group to the sn-2 position of the glycerol backbone. PA is then transferred to the inner mitochondrial membrane to continue cardiolipin synthesis. Fourth, magnesium-dependent phosphatidate cytidylyltransferase catalyzes the conversion of PA into CDP-diacylglycerol. Fifth, CDP-diacylglycerol--glycerol-3-phosphate 3-phosphatidyltransferase synthesizes phosphatidylglycerophosphate (PGP). Sixth, phosphatidylglycerophosphatase and protein-tyrosine phosphatase dephosphorylates PGP to form phosphatidylglycerol (PG). Last, cardiolipin synthase catalyzes the synthesis of cardiolipin by transferring a phosphatidyl group from a second CDP-diacylglycerol to PG. It requires a divalent metal cation cofactor.

## Reactions among these elements
1. Dihydroxyacetone phosphate + NADH => Glycerol 3-phosphate + NAD; catalyst: Glycerol-3-phosphate dehydrogenase [NAD(+)], cytoplasmic (GPD1)
2. Oleoyl-CoA + Glycerol 3-phosphate => Coenzyme A + LysoPA(18:1(9Z)/0:0); catalyst: Glycerol-3-phosphate acyltransferase (GPAM), glycerol-3-phosphate acyltransferase
3. LysoPA(18:1(9Z)/0:0) + Arachidonyl-CoA => PA(18:1(9Z)/20:4(5Z,8Z,11Z,14Z)) + Coenzyme A; catalyst: 1-Acyl-sn-glycerol-3-phosphate acyltransferase epsilon (AGPAT5)
4. Cytidine triphosphate + PA(18:1(9Z)/20:4(5Z,8Z,11Z,14Z)) => Pyrophosphate + CDP-DG(18:1(9Z)/20:4(5Z,8Z,11Z,14Z)); catalyst: Phosphatidate cytidylyltransferase 2 (CDS2)
5. CDP-DG(18:1(9Z)/20:4(5Z,8Z,11Z,14Z)) + Glycerol 3-phosphate => PGP(18:1(9Z)/20:4(5Z,8Z,11Z,14Z)) + Cytidine monophosphate; catalyst: CDP-diacylglycerol--glycerol-3-phosphate 3-phosphatidyltransferase, mitochondrial (PGS1)

## Proteins
Glycerol-3-phosphate dehydrogenase [NAD(+)], cytoplasmic (GPD1, P21695); 1-Acyl-sn-glycerol-3-phosphate acyltransferase epsilon (AGPAT5, Q9NUQ2); Phosphatidate cytidylyltransferase 2 (CDS2, O95674); CDP-diacylglycerol--glycerol-3-phosphate 3-phosphatidyltransferase, mitochondrial (PGS1, Q32NB8); Phosphatidylglycerophosphatase and protein-tyrosine phosphatase 1 (PTPMT1, Q8WUK0); Cardiolipin synthase (CRLS1, Q9UJA2); Glycerol-3-phosphate acyltransferase

## Genes in the diagram
GPAM

## Metabolites
Arachidonyl-CoA; CDP-DG(18:0/14:0); CDP-DG(18:1(9Z)/20:4(5Z,8Z,11Z,14Z)); Coenzyme A; Cytidine monophosphate; Cytidine triphosphate; Dihydroxyacetone phosphate; Glycerol 3-phosphate; Hydrogen Ion; LysoPA(18:1(9Z)/0:0); NAD; NADH; Oleoyl-CoA; PA(18:1(9Z)/20:4(5Z,8Z,11Z,14Z)); PG(16:0/16:0); PGP(18:1(9Z)/20:4(5Z,8Z,11Z,14Z)); Phosphate; Pyrophosphate; Water

## References
PMID 16678169, PMID 21173190, PMID 22409430, PMID 18238778, PMID 16460752, PMID 24549054, PMID 7772607, PMID 14702039, PMID 17974005